Fatty acid elongation in Limosilactobacillus reuteri
Subsystem of Lactobacillus reuteri strain 111b (Tjmoutinho/Lactobacillus), a genome-scale metabolic model of Limosilactobacillus reuteri. It holds 13 reactions and 2 genes.
The model file names no subsystems; reactions are grouped by the subsystem or pathway that their identifiers have in BiGG, VMH, KEGG or MetaCyc, so a group may be only a fragment of its pathway.

1. (S)-3-Hydroxyhexadecanoyl-CoA:NAD+ oxidoreductase, EC 1.1.1.211, 1.1.1.35
   NAD + (S)-3-Hydroxyhexadecanoyl-CoA <-> NADH + H+ + 3-Oxopalmitoyl-CoA  (cytosol)
   Genes: 1598_._333_._peg_._1473 or 1598_._333_._peg_._1473

2. myristoyl-CoA:acetylCoA C-myristoyltransferase, EC 2.3.1.155, 2.3.1.16
   Acetyl-CoA + Myristoyl-CoA <-> CoA + 3-Oxopalmitoyl-CoA  (cytosol)
   Genes: 1598_._333_._peg_._534

3. Hexanoyl-CoA:acetyl-CoA C-acyltransferase, EC 2.3.1.16
   Acetyl-CoA + Hexanoyl-CoA <-> CoA + 3-Oxooctanoyl-CoA  (cytosol)
   Genes: 1598_._333_._peg_._534

4. (S)-Hydroxyoctanoyl-CoA:NAD+ oxidoreductase, EC 1.1.1.211, 1.1.1.35
   NAD + (S)-Hydroxyoctanoyl-CoA <-> NADH + H+ + 3-Oxooctanoyl-CoA  (cytosol)
   Genes: 1598_._333_._peg_._1473 or 1598_._333_._peg_._1473

5. (S)-3-Hydroxytetradecanoyl-CoA:NAD+ oxidoreductase, EC 1.1.1.211, 1.1.1.35
   NAD + (S)-3-Hydroxytetradecanoyl-CoA <-> NADH + H+ + 3-Oxotetradecanoyl-CoA  (cytosol)
   Genes: 1598_._333_._peg_._1473 or 1598_._333_._peg_._1473

6. Lauroyl-CoA:acetyl-CoA C-acyltransferase, EC 2.3.1.16
   Acetyl-CoA + Lauroyl-CoA <-> CoA + 3-Oxotetradecanoyl-CoA  (cytosol)
   Genes: 1598_._333_._peg_._534

7. (S)-Hydroxydecanoyl-CoA:NAD+ oxidoreductase, EC 1.1.1.211, 1.1.1.35
   NAD + (S)-Hydroxydecanoyl-CoA <-> NADH + H+ + 3-Oxodecanoyl-CoA  (cytosol)
   Genes: 1598_._333_._peg_._1473 or 1598_._333_._peg_._1473

8. Octanoyl-CoA:acetyl-CoA C-acyltransferase, EC 2.3.1.16
   Acetyl-CoA + Octanoyl-CoA <-> CoA + 3-Oxodecanoyl-CoA  (cytosol)
   Genes: 1598_._333_._peg_._534

9. Decanoyl-CoA:acetyl-CoA C-acyltransferase, EC 2.3.1.16
   Acetyl-CoA + Decanoyl-CoA <-> CoA + 3-Oxododecanoyl-CoA  (cytosol)
   Genes: 1598_._333_._peg_._534

10. (S)-3-Hydroxydodecanoyl-CoA:NAD+ oxidoreductase, EC 1.1.1.211, 1.1.1.35
   NAD + (S)-3-Hydroxydodecanoyl-CoA <-> NADH + H+ + 3-Oxododecanoyl-CoA  (cytosol)
   Genes: 1598_._333_._peg_._1473 or 1598_._333_._peg_._1473

11. (3S)-3-Hydroxyacyl-CoA:NAD+ oxidoreductase, EC 1.1.1.-, 1.1.1.211, 1.1.1.35
   NAD + (S)-3-Hydroxyacyl-CoA <-> NADH + H+ + 3-Oxoacyl-CoA  (cytosol)
   Genes: 1598_._333_._peg_._1473

12. (S)-Hydroxyhexanoyl-CoA:NAD+ oxidoreductase, EC 1.1.1.211, 1.1.1.35
   NAD + (S)-Hydroxyhexanoyl-CoA <-> NADH + H+ + 3-Oxohexanoyl-CoA  (cytosol)
   Genes: 1598_._333_._peg_._1473 or 1598_._333_._peg_._1473

13. butanoyl-CoA:acetyl-CoA C-butanoyltransferase, EC 2.3.1.16, 2.3.1.9
   Acetyl-CoA + Butyryl-CoA <-> CoA + 3-Oxohexanoyl-CoA  (cytosol)
   Genes: 1598_._333_._peg_._534 or 1598_._333_._peg_._534